AGORA2 Streptococcus mutans TCI 30: Vitamin A metabolism
Organism: Streptococcus mutans TCI 30
4 reactions and 5 genes.

- NAD+ + All-trans-Retinol <=> H+ + NADH + All-trans-Retinal in the cytosol. Retinol Dehydrogenase (All-Trans) (EC 1.1.1.1, 1.1.1.105), encoded by KCK_RS0100625 or KCK_RS0108315. Rhea 21287; KEGG R02124; MetaNetX MNXR103439.
- All-trans-Retinol <=> 11-cis-retinol in the cytosol. Retinol Isomerase (11-Cis) (EC 5.2.1.7), encoded by tpiA [WP_002263313.1]. MetaNetX MNXR104002.
- Palmitoyl-CoA (n-C16:0CoA) + 11-cis-retinol <=> 11-Cis-Retinyl-Palmitate + CoA in the cytosol. Long-Chain-Alcohol O-Fatty-Acyltransferase (EC 2.3.1.75, 2.3.1.76, 2.3.1.135), encoded by WP_002265025.1 or KCK_RS0104715. KEGG R08381.
- Acyl coenzyme A + All-trans-Retinol <=> Retinyl Ester + CoA + H+ in the cytosol. Acyl-CoA:retinol O-acyltransferase, encoded by WP_002265025.1 or KCK_RS0104715.